Ochrobactrum_A_rhizosphaerae_MAG_02_testmultiplegenomes (TheMEMOLab/SalmonMicrobialGenomeAtlas_SMGA): ROS detoxification
Organism: an organism or community that the file does not name
3 reactions and 4 genes.

1. Superoxide Dismutase, EC 1.15.1.1
   2 H+ + 2 superoxide → Hydrogen peroxide + O2  (cytosol)
   Genes: Ochrobactrum_A_rhizosphaerae_MAG_02__testmultiplegenomes.RAST.CDS.1448 or Ochrobactrum_A_rhizosphaerae_MAG_02__testmultiplegenomes.RAST.CDS.1371

2. hydrogen peroxide reductase (thioredoxin), EC 1.11.1.15, 1.11.1.16
   Hydrogen peroxide + Reduced thioredoxin → 2 H2O + Oxidized thioredoxin  (cytosol)
   Genes: Ochrobactrum_A_rhizosphaerae_MAG_02__testmultiplegenomes.RAST.CDS.2543

3. Hydrogen-Peroxide:Hydrogen-Peroxide Oxidoreductase Ec:1.11.1.6
   2 Hydrogen peroxide → 2 H2O + O2  (cytosol)
   Genes: Ochrobactrum_A_rhizosphaerae_MAG_02__testmultiplegenomes.RAST.CDS.114

Genes: Ochrobactrum_A_rhizosphaerae_MAG_02__testmultiplegenomes.RAST.CDS.1448, Ochrobactrum_A_rhizosphaerae_MAG_02__testmultiplegenomes.RAST.CDS.1371, Ochrobactrum_A_rhizosphaerae_MAG_02__testmultiplegenomes.RAST.CDS.2543, Ochrobactrum_A_rhizosphaerae_MAG_02__testmultiplegenomes.RAST.CDS.114